# Thiamine metabolism - Clostridium pasteurianum BC1
KEGG pathway cpas00730
Organism: Clostridium pasteurianum BC1 (Prokaryotes > Bacteria > Clostridia > Clostridium)
The steps and any description are KEGG's general ones. This genome's genes are matched to them by orthology.
Class: Metabolism > Metabolism of cofactors and vitamins

Thiamine salvage pathway, HMP/HET => TMP (module M00899, complete in this genome):
1) 5-(2-Hydroxyethyl)-4-methylthiazole => 4-Methyl-5-(2-phosphooxyethyl)thiazole. ATP + 5-(2-Hydroxyethyl)-4-methylthiazole <=> ADP + 4-Methyl-5-(2-phosphooxyethyl)thiazole (R04448, EC 2.7.1.50). Catalysed by hydroxyethylthiazole kinase: Clopa_0214.
2) New starting compound: 4-Amino-5-hydroxymethyl-2-methylpyrimidine => 4-Amino-2-methyl-5-(phosphooxymethyl)pyrimidine. ATP + 4-Amino-5-hydroxymethyl-2-methylpyrimidine <=> ADP + 4-Amino-2-methyl-5-(phosphooxymethyl)pyrimidine (R03471, EC 2.7.1.49). Catalysed by hydroxymethylpyrimidine/phosphomethylpyrimidine kinase: Clopa_0212.
3) 4-Amino-2-methyl-5-(phosphooxymethyl)pyrimidine => 4-Amino-5-hydroxymethyl-2-methylpyrimidine diphosphate. ATP + 4-Amino-2-methyl-5-(phosphooxymethyl)pyrimidine <=> ADP + 4-Amino-5-hydroxymethyl-2-methylpyrimidine diphosphate (R04509, EC 2.7.4.7). Catalysed by hydroxymethylpyrimidine/phosphomethylpyrimidine kinase: Clopa_0212.
4) 4-Amino-5-hydroxymethyl-2-methylpyrimidine diphosphate + 4-Methyl-5-(2-phosphooxyethyl)thiazole => Thiamin monophosphate. 4-Amino-5-hydroxymethyl-2-methylpyrimidine diphosphate + 4-Methyl-5-(2-phosphooxyethyl)thiazole <=> Diphosphate + Thiamin monophosphate (R03223, EC 2.5.1.3). Catalysed by thiamine-phosphate pyrophosphorylase: Clopa_0215.

Thiamine biosynthesis, prokaryotes, AIR (+ DXP/tyrosine) => TMP/TPP (module M00127, partly present):
1) Sulfur-carrier protein => Adenylyl-[sulfur-carrier protein]. Reaction R07459. No gene is listed for this step.
2) Adenylyl-[sulfur-carrier protein] => Thiocarboxy-[sulfur-carrier protein]. [Enzyme]-S-sulfanylcysteine + Adenylyl-[sulfur-carrier protein] + Reduced acceptor <=> AMP + Thiocarboxy-[sulfur-carrier protein] + [Enzyme]-cysteine + Acceptor (R07461, EC 2.8.1.4). Catalysed by tRNA uracil 4-sulfurtransferase: Clopa_0207.
3) New starting compound: L-Tyrosine => Iminoglycine. L-Tyrosine + S-Adenosyl-L-methionine + Reduced acceptor <=> Iminoglycine + 4-Cresol + 5'-Deoxyadenosine + L-Methionine + Acceptor (R10246, EC 4.1.99.19). Catalysed by 2-iminoacetate synthase: Clopa_1126, Clopa_4120.
4) 1-Deoxy-D-xylulose 5-phosphate + Iminoglycine + Thiocarboxy-[sulfur-carrier protein] => 2-[(2R,5Z)-2-Carboxy-4-methylthiazol-5(2H)-ylidene]ethyl phosphate. 1-Deoxy-D-xylulose 5-phosphate + Iminoglycine + Thiocarboxy-[sulfur-carrier protein] <=> 2-[(2R,5Z)-2-Carboxy-4-methylthiazol-5(2H)-ylidene]ethyl phosphate + Sulfur-carrier protein + 2 H2O (R10247, EC 2.8.1.10). Catalysed by thiazole synthase: Clopa_4121.
5) 2-[(2R,5Z)-2-Carboxy-4-methylthiazol-5(2H)-ylidene]ethyl phosphate <=> 2-(2-Carboxy-4-methylthiazol-5-yl)ethyl phosphate (R09977, EC 5.3.99.10). Catalysed by thiazole tautomerase (transcriptional regulator TenI): Clopa_4119.
6) New starting compound: Aminoimidazole ribotide => 4-Amino-2-methyl-5-(phosphooxymethyl)pyrimidine. Aminoimidazole ribotide + S-Adenosyl-L-methionine <=> 4-Amino-2-methyl-5-(phosphooxymethyl)pyrimidine + 5'-Deoxyadenosine + L-Methionine + Formate + CO (R03472, EC 4.1.99.17). Catalysed by phosphomethylpyrimidine synthase: Clopa_4123.
7) 4-Amino-2-methyl-5-(phosphooxymethyl)pyrimidine => 4-Amino-5-hydroxymethyl-2-methylpyrimidine diphosphate. Reaction R04509 (Clopa_0212), as in step 3 of module M00899.
8) 4-Amino-5-hydroxymethyl-2-methylpyrimidine diphosphate + 2-(2-Carboxy-4-methylthiazol-5-yl)ethyl phosphate => Thiamin monophosphate. 4-Amino-5-hydroxymethyl-2-methylpyrimidine diphosphate + 2-(2-Carboxy-4-methylthiazol-5-yl)ethyl phosphate <=> Thiamin monophosphate + Diphosphate + CO2 (R10712, EC 2.5.1.3). Catalysed by thiamine-phosphate pyrophosphorylase: Clopa_0215.
9) Thiamin monophosphate => Thiamin diphosphate. Reaction R00617. No gene is listed for this step.

Further reactions:
- Thiamin monophosphate => Thiamine. Thiamin monophosphate + H2O <=> Thiamine + Orthophosphate (R02135, EC 3.1.3.100). Catalysed by ribosome biogenesis GTPase / thiamine phosphate phosphatase: Clopa_2456.
- Thiamine => Thiamin diphosphate. ATP + Thiamine <=> AMP + Thiamin diphosphate (R00619, EC 2.7.6.2). Catalysed by thiamine pyrophosphokinase: Clopa_2458.
- Thiamin diphosphate => Thiamin monophosphate. Thiamin diphosphate + H2O <=> Thiamin monophosphate + Orthophosphate (R00615, EC 3.6.1.-). Catalysed by ribosome biogenesis GTPase / thiamine phosphate phosphatase: Clopa_2456.
- Thiamin diphosphate => Thiamin triphosphate. Thiamin diphosphate + ADP <=> Thiamin triphosphate + AMP (R11319, EC 2.7.4.3). Catalysed by adenylate kinase: Clopa_4491.
- D-Glyceraldehyde 3-phosphate + Pyruvate => 1-Deoxy-D-xylulose 5-phosphate. Pyruvate + D-Glyceraldehyde 3-phosphate <=> 1-Deoxy-D-xylulose 5-phosphate + CO2 (R05636, EC 2.2.1.7). Catalysed by 1-deoxy-D-xylulose-5-phosphate synthase: Clopa_2827.
- [Enzyme]-cysteine + L-Cysteine => [Enzyme]-S-sulfanylcysteine. [Enzyme]-cysteine + L-Cysteine <=> [Enzyme]-S-sulfanylcysteine + L-Alanine (R07460, EC 2.8.1.7). Catalysed by cysteine desulfurase: Clopa_0206, Clopa_2403, Clopa_3187.

Modules complete in this genome:
- Thiamine salvage pathway, HMP/HET => TMP (M00899)
